Pathway: Metabolic pathways - Thalassotalea fonticola (part 3 of 6)
KEGG pathway tft01100
Organism: Thalassotalea fonticola (Prokaryotes > Bacteria > other Gammaproteobacteria > Thalassotalea)
Projected from a reference pathway through KEGG orthologs, so not all of it need apply to this organism.
Only part of this genome's gene assignments is listed here.

[Leucine biosynthesis, 2-oxoisovalerate => 2-oxoisocaproate (module M00432, complete in this genome)]
Step 1: 3-Methyl-2-oxobutanoic acid + Acetyl-CoA <=> alpha-Isopropylmalate. alpha-Isopropylmalate + CoA <=> Acetyl-CoA + 3-Methyl-2-oxobutanoic acid + H2O (R01213, EC 2.3.3.13). Catalysed by 2-isopropylmalate synthase: leuA (RI844_09200).
Step 2: alpha-Isopropylmalate => (2R,3S)-3-Isopropylmalate. alpha-Isopropylmalate <=> 2-Isopropylmaleate + H2O (R03968, EC 4.2.1.33). Catalysed by 3-isopropylmalate/(R)-2-methylmalate dehydratase large subunit: leuC (RI844_09210); 3-isopropylmalate/(R)-2-methylmalate dehydratase small subunit: leuD (RI844_09215). Then: (2R,3S)-3-Isopropylmalate <=> 2-Isopropylmaleate + H2O (R04001, EC 4.2.1.33). Catalysed by 3-isopropylmalate/(R)-2-methylmalate dehydratase large subunit: leuC; 3-isopropylmalate/(R)-2-methylmalate dehydratase small subunit: leuD.
Step 3: (2R,3S)-3-Isopropylmalate <=> 4-Methyl-2-oxopentanoate. (2R,3S)-3-Isopropylmalate + NAD+ <=> (2S)-2-Isopropyl-3-oxosuccinate + NADH + H+ (R04426, EC 1.1.1.85). Catalysed by 3-isopropylmalate dehydrogenase: leuB (RI844_09205). Then: 4-Methyl-2-oxopentanoate + CO2 <=> (2S)-2-Isopropyl-3-oxosuccinate (R01652). Non-enzymatic.

[Lipoic acid biosynthesis, plants and bacteria, octanoyl-ACP => dihydrolipoyl-E2/H (module M00881, complete in this genome)]
Step 1: Octanoyl-[acp] <=> [Lipoyl-carrier protein E2]-N6-octanoyl-L-lysine. Octanoyl-[acp] + Lipoyl-carrier protein E2 <=> [Lipoyl-carrier protein E2]-N6-octanoyl-L-lysine + Acyl-carrier protein (R12427, EC 2.3.1.181). Catalysed by lipoyl(octanoyl) transferase: lipB (RI844_19650).
Step 2: [Lipoyl-carrier protein E2]-N6-octanoyl-L-lysine <=> Enzyme N6-(dihydrolipoyl)lysine. [Lipoyl-carrier protein E2]-N6-octanoyl-L-lysine + [Fe-S] cluster scaffold protein carrying a [4Fe-4S]2+ cluster + 2 S-Adenosyl-L-methionine + 2 Reduced [2Fe-2S] ferredoxin + 8 H+ <=> Enzyme N6-(dihydrolipoyl)lysine + [Fe-S] cluster scaffold protein + 2 Hydrogen sulfide + 4 Fe2+ + 2 L-Methionine + 2 5'-Deoxyadenosine + 2 Oxidized [2Fe-2S] ferredoxin (R12423, EC 2.8.1.8). Catalysed by lipoyl synthase: lipA (RI844_19645).
Step 3: From the substrate of step 1: Octanoyl-[acp] <=> [Glycine cleavage system H]-N6-octanoyl-L-lysine. Octanoyl-[acp] + Glycine cleavage system H <=> [Glycine cleavage system H]-N6-octanoyl-L-lysine + Acyl-carrier protein (R12428, EC 2.3.1.181). Catalysed by lipoyl(octanoyl) transferase: lipB.
Step 4: [Glycine cleavage system H]-N6-octanoyl-L-lysine <=> Dihydrolipoylprotein. [Glycine cleavage system H]-N6-octanoyl-L-lysine + [Fe-S] cluster scaffold protein carrying a [4Fe-4S]2+ cluster + 2 S-Adenosyl-L-methionine + 2 Reduced [2Fe-2S] ferredoxin + 8 H+ <=> Dihydrolipoylprotein + [Fe-S] cluster scaffold protein + 2 Hydrogen sulfide + 4 Fe2+ + 2 L-Methionine + 2 5'-Deoxyadenosine + 2 Oxidized [2Fe-2S] ferredoxin (R12424, EC 2.8.1.8). Catalysed by lipoyl synthase: lipA.

[UDP-GalNAcA biosynthesis, UDP-GlcNAc => UDP-GalNAcA (module M01036, complete in this genome)]
Step 1: UDP-N-acetyl-alpha-D-glucosamine <=> UDP-N-acetyl-2-amino-2-deoxy-D-glucuronate. UDP-N-acetyl-alpha-D-glucosamine + 2 NAD+ + H2O <=> UDP-N-acetyl-2-amino-2-deoxy-D-glucuronate + 2 NADH + 2 H+ (R00421, EC 1.1.1.136). Catalysed by UDP-N-acetyl-D-glucosamine/UDP-N-acetyl-D-galactosamine dehydrogenase: tviB (RI844_07010), tviB (RI844_07145).
Step 2: UDP-N-acetyl-2-amino-2-deoxy-D-glucuronate <=> UDP-N-acetyl-D-galactosaminuronic acid (R08706, EC 5.1.3.45). Catalysed by UDP-N-acetylglucosamine/UDP-N-acetyl-alpha-D-glucosaminouronate 4-epimerase: RI844_07140.
Step 3: From the substrate of step 1: UDP-N-acetyl-alpha-D-glucosamine <=> UDP-N-acetyl-D-galactosamine (R00418, EC 5.1.3.7). Catalysed by UDP-N-acetylglucosamine/UDP-N-acetyl-alpha-D-glucosaminouronate 4-epimerase: RI844_07140.
Step 4: UDP-N-acetyl-D-galactosamine <=> UDP-N-acetyl-D-galactosaminuronic acid. UDP-N-acetyl-D-galactosamine + 2 NAD+ + H2O <=> UDP-N-acetyl-D-galactosaminuronic acid + 2 NADH + 2 H+ (R06894, EC 1.1.1.-). Catalysed by UDP-N-acetyl-D-glucosamine/UDP-N-acetyl-D-galactosamine dehydrogenase: tviB.

[Serine biosynthesis, glycerate-3P => serine (module M00020, complete in this genome)]
Step 1: 3-Phospho-D-glycerate <=> 3-Phosphonooxypyruvate. 3-Phospho-D-glycerate + NAD+ <=> 3-Phosphonooxypyruvate + NADH + H+ (R01513, EC 1.1.1.95). Catalysed by D-3-phosphoglycerate dehydrogenase / 2-oxoglutarate reductase: serA (RI844_08565).
Step 2: 3-Phosphonooxypyruvate <=> O-Phospho-L-serine. O-Phospho-L-serine + 2-Oxoglutarate <=> 3-Phosphonooxypyruvate + L-Glutamate (R04173, EC 2.6.1.52). Catalysed by phosphoserine aminotransferase: serC.
Step 3: O-Phospho-L-serine <=> L-Serine. O-Phospho-L-serine + H2O <=> L-Serine + Orthophosphate (R00582, EC 3.1.3.3). Catalysed by phosphoserine phosphatase: serB (RI844_07830).

[Tryptophan biosynthesis, chorismate => tryptophan (module M00023, complete in this genome)]
Step 1: Chorismate <=> Anthranilate. Chorismate + Ammonia <=> Anthranilate + Pyruvate + H2O (R00985, EC 4.1.3.27). Catalysed by anthranilate synthase component II: RI844_00250. Alternatively: Chorismate + L-Glutamine <=> Anthranilate + Pyruvate + L-Glutamate (R00986, EC 4.1.3.27). Catalysed by anthranilate synthase component II: RI844_00250.
Step 2: Anthranilate <=> N-(5-Phospho-D-ribosyl)anthranilate. Reaction R01073.
Step 3: N-(5-Phospho-D-ribosyl)anthranilate <=> 1-(2-Carboxyphenylamino)-1-deoxy-D-ribulose 5-phosphate. Reaction R03509.
Step 4: 1-(2-Carboxyphenylamino)-1-deoxy-D-ribulose 5-phosphate <=> Indoleglycerol phosphate. Reaction R03508.
Step 5: Indoleglycerol phosphate <=> L-Tryptophan. L-Serine + Indoleglycerol phosphate <=> L-Tryptophan + D-Glyceraldehyde 3-phosphate + H2O (R02722, EC 4.2.1.20). Catalysed by tryptophan synthase alpha chain: trpA (RI844_00230).

[Adenine ribonucleotide biosynthesis, IMP => ADP,ATP (module M00049, complete in this genome)]
Step 1: IMP <=> N6-(1,2-Dicarboxyethyl)-AMP. Reaction R01135.
Step 2: N6-(1,2-Dicarboxyethyl)-AMP <=> AMP. N6-(1,2-Dicarboxyethyl)-AMP <=> Fumarate + AMP (R01083, EC 4.3.2.2). Catalysed by adenylosuccinate lyase: purB.
Step 3: AMP <=> ADP. ATP + AMP <=> 2 ADP (R00127, EC 2.7.4.3). Catalysed by adenylate kinase: adk (RI844_06820).
Step 4: ADP <=> ATP. ATP + NDP <=> ADP + Nucleoside triphosphate (R00331, EC 2.7.4.6). Catalysed by nucleoside-diphosphate kinase: ndk.

[CMP-KDO biosynthesis, ribulose-5P => CMP-KDO (module M00063, complete in this genome)]
Step 1: D-Ribulose 5-phosphate <=> D-Arabinose 5-phosphate. Reaction R01530.
Step 2: D-Arabinose 5-phosphate <=> 3-Deoxy-D-manno-octulosonate 8-phosphate. 3-Deoxy-D-manno-octulosonate 8-phosphate + Orthophosphate <=> Phosphoenolpyruvate + D-Arabinose 5-phosphate + H2O (R03254, EC 2.5.1.55). Catalysed by 2-dehydro-3-deoxyphosphooctonate aldolase (KDO 8-P synthase): kdsA (RI844_05950).
Step 3: 3-Deoxy-D-manno-octulosonate 8-phosphate <=> 3-Deoxy-D-manno-octulosonate. 3-Deoxy-D-manno-octulosonate 8-phosphate + H2O <=> 3-Deoxy-D-manno-octulosonate + Orthophosphate (R03350, EC 3.1.3.45). Catalysed by 3-deoxy-D-manno-octulosonate 8-phosphate phosphatase (KDO 8-P phosphatase): kdsC (RI844_10795).
Step 4: 3-Deoxy-D-manno-octulosonate <=> CMP-3-deoxy-D-manno-octulosonate. CTP + 3-Deoxy-D-manno-octulosonate <=> Diphosphate + CMP-3-deoxy-D-manno-octulosonate (R03351, EC 2.7.7.38). Catalysed by 3-deoxy-manno-octulosonate cytidylyltransferase (CMP-KDO synthetase): kdsB (RI844_06080).

[Histidine degradation, histidine => N-formiminoglutamate => glutamate (module M00045, complete in this genome)]
Step 1: L-Histidine <=> Urocanate. L-Histidine <=> Urocanate + Ammonia (R01168, EC 4.3.1.3). Catalysed by histidine ammonia-lyase: hutH (RI844_16920).
Step 2: Urocanate <=> 4-Imidazolone-5-propanoate. Reaction R02914.
Step 3: 4-Imidazolone-5-propanoate <=> N-Formimino-L-glutamate. 4-Imidazolone-5-propanoate + H2O <=> N-Formimino-L-glutamate (R02288, EC 3.5.2.7). Catalysed by imidazolonepropionase: hutI (RI844_17150).
Step 4: N-Formimino-L-glutamate <=> N-Formyl-L-glutamate. Reaction R02286.
Step 5: N-Formyl-L-glutamate <=> L-Glutamate. N-Formyl-L-glutamate + H2O <=> Formate + L-Glutamate (R00525, EC 3.5.1.68). Catalysed by N-formylglutamate deformylase: hutG (RI844_14430).

[Assimilatory sulfate reduction, sulfate => H2S (module M00176, complete in this genome)]
Step 1: Sulfate <=> Adenylyl sulfate. ATP + Sulfate <=> Diphosphate + Adenylyl sulfate (R00529, EC 2.7.7.4). Catalysed by sulfate adenylyltransferase subunit 1: cysN (RI844_07285); sulfate adenylyltransferase subunit 2: cysD (RI844_07290).
Step 2: Adenylyl sulfate <=> 3'-Phosphoadenylyl sulfate. ATP + Adenylyl sulfate <=> ADP + 3'-Phosphoadenylyl sulfate (R00509, EC 2.7.1.25). Catalysed by adenylylsulfate kinase: cysC (RI844_07275).
Step 3: 3'-Phosphoadenylyl sulfate <=> Sulfite. Reaction R02021.
Step 4: Sulfite <=> Hydrogen sulfide. Hydrogen sulfide + 3 NADP+ + 3 H2O <=> Sulfite + 3 NADPH + 3 H+ (R00858, EC 1.8.1.2). Catalysed by sulfite reductase (NADPH) hemoprotein beta-component: cysI (RI844_17320).

[Denitrification, nitrate => nitrogen (module M00529, complete in this genome)]
Step 1: Nitrate <=> Nitrite. Nitrite + Acceptor + H2O <=> Nitrate + Reduced acceptor (R00798, EC 1.7.99.-). Catalysed by nitrate reductase (cytochrome): napA (RI844_18335).
Alternative to step 1: Nitrate <=> Nitrite. 2 Ferrocytochrome + Nitrate <=> 2 Ferricytochrome + Nitrite + H2O (R03071, EC 1.9.6.1). Catalysed by nitrate reductase (cytochrome): napA.
Step 2: Nitrite <=> Nitric oxide. Reaction R00783 or R00785.
Step 3: Nitric oxide <=> Nitrous oxide. Reaction R00294.
Step 4: Nitrous oxide <=> Nitrogen. Nitrogen + 2 Ferricytochrome c + H2O <=> Nitrous oxide + 2 Ferrocytochrome c + 2 H+ (R02804, EC 1.7.2.4). Catalysed by nitrous-oxide reductase: nosZ (RI844_16765).

[Galactose degradation, Leloir pathway, galactose => alpha-D-glucose-1P (module M00632, complete in this genome)]
Step 1: D-Galactose <=> alpha-D-Galactose. Reaction R10619.
Step 2: alpha-D-Galactose <=> alpha-D-Galactose 1-phosphate. ATP + alpha-D-Galactose <=> ADP + alpha-D-Galactose 1-phosphate (R01092, EC 2.7.1.6). Catalysed by galactokinase: galK (RI844_14495).
Step 3: alpha-D-Galactose 1-phosphate + UDP-glucose <=> UDP-alpha-D-galactose + D-Glucose 1-phosphate. UDP-glucose + alpha-D-Galactose 1-phosphate <=> D-Glucose 1-phosphate + UDP-alpha-D-galactose (R00955, EC 2.7.7.12). Catalysed by UDPglucose--hexose-1-phosphate uridylyltransferase: RI844_14490.
Step 4: UDP-alpha-D-galactose <=> UDP-glucose. UDP-glucose <=> UDP-alpha-D-galactose (R00291, EC 5.1.3.2). Catalysed by UDP-glucose 4-epimerase: galE (RI844_14505), galE (RI844_19520).

[Glutathione biosynthesis, glutamate => glutathione (module M00118, complete in this genome)]
Step 1: L-Glutamate <=> gamma-L-Glutamyl-L-cysteine. ATP + L-Glutamate + L-Cysteine <=> ADP + Orthophosphate + gamma-L-Glutamyl-L-cysteine (R00894, EC 6.3.2.2). Catalysed by glutamate---cysteine ligase: gshA (RI844_07690).
Step 2: gamma-L-Glutamyl-L-cysteine <=> Glutathione. ATP + gamma-L-Glutamyl-L-cysteine + Glycine <=> ADP + Orthophosphate + Glutathione (R00497, EC 6.3.2.3). Catalysed by glutathione synthase: gshB (RI844_08610).

[Proline biosynthesis, glutamate => proline (module M00015, complete in this genome)]
Step 1: L-Glutamate <=> L-Glutamyl 5-phosphate. ATP + L-Glutamate <=> ADP + L-Glutamyl 5-phosphate (R00239, EC 2.7.2.11). Catalysed by glutamate 5-kinase: proB (RI844_13080).
Step 2: L-Glutamyl 5-phosphate <=> L-Glutamate 5-semialdehyde. Reaction R03313.
Step 3: L-Glutamate 5-semialdehyde <=> (S)-1-Pyrroline-5-carboxylate. L-Glutamate 5-semialdehyde <=> (S)-1-Pyrroline-5-carboxylate + H2O (R03314). Non-enzymatic.
Step 4: (S)-1-Pyrroline-5-carboxylate <=> L-Proline. L-Proline + NADP+ <=> (S)-1-Pyrroline-5-carboxylate + NADPH + H+ (R01251, EC 1.5.1.2). Catalysed by pyrroline-5-carboxylate reductase: proC (RI844_08720).

[UDP-Glc biosynthesis, Glc => UDP-Glc (module M00549, complete in this genome)]
Step 1: alpha-D-Glucose <=> alpha-D-Glucose 6-phosphate. Reaction R01786 or R02189.
Step 2: alpha-D-Glucose 6-phosphate <=> D-Glucose 1-phosphate. D-Glucose 1-phosphate <=> alpha-D-Glucose 6-phosphate (R00959, EC 5.4.2.2). Catalysed by phosphoglucomutase: pgm (RI844_02965).
Step 3: D-Glucose 1-phosphate <=> UDP-glucose. UTP + D-Glucose 1-phosphate <=> Diphosphate + UDP-glucose (R00289, EC 2.7.7.9). Catalysed by UTP--glucose-1-phosphate uridylyltransferase: galU (RI844_06900).

[Phosphatidylethanolamine (PE) biosynthesis, PA => PS => PE (module M00093, complete in this genome)]
Step 1: Phosphatidate <=> CDP-diacylglycerol. Reaction R01799.
Step 2: CDP-diacylglycerol <=> Phosphatidylserine. CDP-diacylglycerol + L-Serine <=> CMP + Phosphatidylserine (R01800, EC 2.7.8.8). Catalysed by CDP-diacylglycerol---serine O-phosphatidyltransferase: pssA (RI844_11380).
Step 3: Phosphatidylserine <=> Phosphatidylethanolamine. Phosphatidylserine <=> Phosphatidylethanolamine + CO2 (R02055, EC 4.1.1.65). Catalysed by phosphatidylserine decarboxylase: asd (RI844_15110).

[Glycogen degradation, glycogen => glucose-6P (module M00855, complete in this genome)]
Step 1: Starch <=> D-Glucose 1-phosphate. Starch + Orthophosphate <=> Amylose + D-Glucose 1-phosphate (R02111, EC 2.4.1.1). Catalysed by 4-alpha-glucanotransferase: malQ (RI844_13220).
Step 2: D-Glucose 1-phosphate <=> D-Glucose 6-phosphate (R08639, EC 5.4.2.2). Catalysed by phosphoglucomutase: pgm.

[Proline degradation, proline => glutamate (module M00970, complete in this genome)]
Step 1: L-Proline <=> (S)-1-Pyrroline-5-carboxylate. L-Proline + Quinone <=> (S)-1-Pyrroline-5-carboxylate + Hydroquinone (R01253, EC 1.5.5.2). Catalysed by RHH-type transcriptional regulator, proline utilization regulon repressor / proline dehydrogenase / delta 1-pyrroline-5-carboxylate dehydrogenase: putA (RI844_10270).
Step 2: (S)-1-Pyrroline-5-carboxylate <=> L-Glutamate 5-semialdehyde. L-Glutamate 5-semialdehyde <=> (S)-1-Pyrroline-5-carboxylate + H2O (R03314). Non-enzymatic.
Step 3: L-Glutamate 5-semialdehyde <=> L-Glutamate. L-Glutamate 5-semialdehyde + NADP+ + H2O <=> L-Glutamate + NADPH + H+ (R13148, EC 1.2.1.88). Catalysed by RHH-type transcriptional regulator, proline utilization regulon repressor / proline dehydrogenase / delta 1-pyrroline-5-carboxylate dehydrogenase: putA.

[KDO2-lipid A biosynthesis, Raetz pathway, LpxL-LpxM type (module M00060, partly present)]
Step 1: UDP-N-acetyl-alpha-D-glucosamine <=> UDP-3-O-(3-hydroxytetradecanoyl)-N-acetylglucosamine. (3R)-3-Hydroxytetradecanoyl-[acyl-carrier protein] + UDP-N-acetyl-alpha-D-glucosamine <=> Acyl-carrier protein + UDP-3-O-(3-hydroxytetradecanoyl)-N-acetylglucosamine (R04567, EC 2.3.1.129). Catalysed by UDP-N-acetylglucosamine acyltransferase: lpxA (RI844_06000).
Step 2: UDP-3-O-(3-hydroxytetradecanoyl)-N-acetylglucosamine <=> UDP-3-O-(3-hydroxytetradecanoyl)-D-glucosamine. UDP-3-O-(3-hydroxytetradecanoyl)-N-acetylglucosamine + H2O <=> UDP-3-O-(3-hydroxytetradecanoyl)-D-glucosamine + Acetate (R04587, EC 3.5.1.108). Catalysed by UDP-3-O-[3-hydroxymyristoyl] N-acetylglucosamine deacetylase: lpxC (RI844_10555).
Step 3: UDP-3-O-(3-hydroxytetradecanoyl)-D-glucosamine <=> UDP-2,3-bis(3-hydroxytetradecanoyl)glucosamine. UDP-3-O-(3-hydroxytetradecanoyl)-D-glucosamine + (3R)-3-Hydroxytetradecanoyl-[acyl-carrier protein] <=> UDP-2,3-bis(3-hydroxytetradecanoyl)glucosamine + Acyl-carrier protein (R04550, EC 2.3.1.191). Catalysed by UDP-3-O-[3-hydroxymyristoyl] glucosamine N-acyltransferase: lpxD (RI844_06010).
Step 4: UDP-2,3-bis(3-hydroxytetradecanoyl)glucosamine <=> Lipid X. Reaction R04549.
Step 5: UDP-2,3-bis(3-hydroxytetradecanoyl)glucosamine + Lipid X <=> Lipid A disaccharide. UDP-2,3-bis(3-hydroxytetradecanoyl)glucosamine + Lipid X <=> UDP + Lipid A disaccharide (R04606, EC 2.4.1.182). Catalysed by lipid-A-disaccharide synthase: lpxB (RI844_05995).
Step 6: Lipid A disaccharide <=> 2,3,2'3'-Tetrakis(3-hydroxytetradecanoyl)-D-glucosaminyl-1,6-beta-D-glucosamine 1,4'-bisphosphate. ATP + Lipid A disaccharide <=> ADP + 2,3,2'3'-Tetrakis(3-hydroxytetradecanoyl)-D-glucosaminyl-1,6-beta-D-glucosamine 1,4'-bisphosphate (R04657, EC 2.7.1.130). Catalysed by tetraacyldisaccharide 4'-kinase: lpxK (RI844_06090).
Step 7: 2,3,2'3'-Tetrakis(3-hydroxytetradecanoyl)-D-glucosaminyl-1,6-beta-D-glucosamine 1,4'-bisphosphate <=> 3-Deoxy-D-manno-octulosonyl-lipid IV(A). 2,3,2'3'-Tetrakis(3-hydroxytetradecanoyl)-D-glucosaminyl-1,6-beta-D-glucosamine 1,4'-bisphosphate + CMP-3-deoxy-D-manno-octulosonate <=> 3-Deoxy-D-manno-octulosonyl-lipid IV(A) + CMP (R04658, EC 2.4.99.12). Catalysed by 3-deoxy-D-manno-octulosonic-acid transferase: waaA (RI844_16075).
Step 8: 3-Deoxy-D-manno-octulosonyl-lipid IV(A) <=> KDO2-lipid IVA. 3-Deoxy-D-manno-octulosonyl-lipid IV(A) + CMP-3-deoxy-D-manno-octulosonate <=> KDO2-lipid IVA + CMP (R05074, EC 2.4.99.13). Catalysed by 3-deoxy-D-manno-octulosonic-acid transferase: waaA.
Step 9: KDO2-lipid IVA <=> Lauroyl-KDO2-lipid IV(A). Dodecanoyl-[acyl-carrier protein] + KDO2-lipid IVA <=> Lauroyl-KDO2-lipid IV(A) + Acyl-carrier protein (R05146, EC 2.3.1.241). Catalysed by Kdo2-lipid IVA lauroyltransferase/acyltransferase: lpxL (RI844_17780).
Step 10: Lauroyl-KDO2-lipid IV(A) <=> KDO2-lipid A. Reaction R05075.

[Methionine biosynthesis, aspartate => homoserine => methionine (module M00017, partly present)]
Step 1: L-Aspartate <=> 4-Phospho-L-aspartate. Reaction R00480 (thrA, metL), as in step 1 of module M00016.
Step 2: 4-Phospho-L-aspartate <=> L-Aspartate 4-semialdehyde. Reaction R02291.
Step 3: L-Aspartate 4-semialdehyde <=> L-Homoserine. L-Homoserine + NAD+ <=> L-Aspartate 4-semialdehyde + NADH + H+ (R01773, EC 1.1.1.3). Catalysed by bifunctional aspartokinase / homoserine dehydrogenase 1: thrA; bifunctional aspartokinase / homoserine dehydrogenase 2: metL. Alternatively: L-Homoserine + NADP+ <=> L-Aspartate 4-semialdehyde + NADPH + H+ (R01775, EC 1.1.1.3). Catalysed by bifunctional aspartokinase / homoserine dehydrogenase 1: thrA; bifunctional aspartokinase / homoserine dehydrogenase 2: metL.
Step 4: L-Homoserine <=> O-Succinyl-L-homoserine. Succinyl-CoA + L-Homoserine <=> CoA + O-Succinyl-L-homoserine (R01777, EC 2.3.1.46). Catalysed by homoserine O-succinyltransferase/O-acetyltransferase: metA (RI844_18640).
Step 5: O-Succinyl-L-homoserine <=> L-Cystathionine. O-Succinyl-L-homoserine + L-Cysteine <=> L-Cystathionine + Succinate (R03260, EC 2.5.1.48). Catalysed by cystathionine gamma-synthase: metB (RI844_12580).
Step 6: From the product of step 3: L-Homoserine <=> O-Phospho-L-homoserine. ATP + L-Homoserine <=> ADP + O-Phospho-L-homoserine (R01771, EC 2.7.1.39). Catalysed by homoserine kinase: thrB (RI844_08920).
Step 7: O-Phospho-L-homoserine <=> L-Cystathionine. Reaction R13363.
Step 8: L-Cystathionine <=> L-Homocysteine. Reaction R01286.
Step 9: L-Homocysteine <=> L-Methionine. 5-Methyltetrahydrofolate + L-Homocysteine <=> Tetrahydrofolate + L-Methionine (R00946, EC 2.1.1.13). Catalysed by 5-methyltetrahydrofolate--homocysteine methyltransferase: metH (RI844_18645). Alternatively: 5-Methyltetrahydropteroyltri-L-glutamate + L-Homocysteine <=> Tetrahydropteroyltri-L-glutamate + L-Methionine (R04405, EC 2.1.1.14). Catalysed by 5-methyltetrahydropteroyltriglutamate--homocysteine methyltransferase: metE (RI844_12710).

[C5 isoprenoid biosynthesis, non-mevalonate pathway (module M00096, partly present)]
Step 1: D-Glyceraldehyde 3-phosphate + Pyruvate <=> 1-Deoxy-D-xylulose 5-phosphate. Pyruvate + D-Glyceraldehyde 3-phosphate <=> 1-Deoxy-D-xylulose 5-phosphate + CO2 (R05636, EC 2.2.1.7). Catalysed by 1-deoxy-D-xylulose-5-phosphate synthase: dxs (RI844_07685).
Step 2: 1-Deoxy-D-xylulose 5-phosphate <=> 2-C-Methyl-D-erythritol 4-phosphate. 2-C-Methyl-D-erythritol 4-phosphate + NADP+ <=> 1-Deoxy-D-xylulose 5-phosphate + NADPH + H+ (R05688, EC 1.1.1.267). Catalysed by 1-deoxy-D-xylulose-5-phosphate reductoisomerase: ispC (RI844_06030).
Step 3: 2-C-Methyl-D-erythritol 4-phosphate <=> 4-(Cytidine 5'-diphospho)-2-C-methyl-D-erythritol. 2-C-Methyl-D-erythritol 4-phosphate + CTP <=> 4-(Cytidine 5'-diphospho)-2-C-methyl-D-erythritol + Diphosphate (R05633, EC 2.7.7.60). Catalysed by 2-C-methyl-D-erythritol 4-phosphate cytidylyltransferase: ispD (RI844_18590).
Step 4: 4-(Cytidine 5'-diphospho)-2-C-methyl-D-erythritol <=> 2-Phospho-4-(cytidine 5'-diphospho)-2-C-methyl-D-erythritol. 4-(Cytidine 5'-diphospho)-2-C-methyl-D-erythritol + ATP <=> 2-Phospho-4-(cytidine 5'-diphospho)-2-C-methyl-D-erythritol + ADP (R05634, EC 2.7.1.148). Catalysed by 4-diphosphocytidyl-2-C-methyl-D-erythritol kinase: ispE (RI844_00925).
Step 5: 2-Phospho-4-(cytidine 5'-diphospho)-2-C-methyl-D-erythritol <=> 2-C-Methyl-D-erythritol 2,4-cyclodiphosphate. 2-Phospho-4-(cytidine 5'-diphospho)-2-C-methyl-D-erythritol <=> 2-C-Methyl-D-erythritol 2,4-cyclodiphosphate + CMP (R05637, EC 4.6.1.12). Catalysed by 2-C-methyl-D-erythritol 2,4-cyclodiphosphate synthase: ispF (RI844_18595).
Step 6: 2-C-Methyl-D-erythritol 2,4-cyclodiphosphate <=> 1-Hydroxy-2-methyl-2-butenyl 4-diphosphate. 2-C-Methyl-D-erythritol 2,4-cyclodiphosphate + 2 Reduced ferredoxin <=> 1-Hydroxy-2-methyl-2-butenyl 4-diphosphate + H2O + 2 Oxidized ferredoxin (R08689, EC 1.17.7.1). Catalysed by (E)-4-hydroxy-3-methylbut-2-enyl-diphosphate synthase: ispG (RI844_17965). Alternatively: 1-Hydroxy-2-methyl-2-butenyl 4-diphosphate + H2O + Oxidized flavodoxin <=> 2-C-Methyl-D-erythritol 2,4-cyclodiphosphate + Reduced flavodoxin (R10859, EC 1.17.7.3). Catalysed by (E)-4-hydroxy-3-methylbut-2-enyl-diphosphate synthase: ispG.
Step 7: 1-Hydroxy-2-methyl-2-butenyl 4-diphosphate <=> Isopentenyl diphosphate. 1-Hydroxy-2-methyl-2-butenyl 4-diphosphate + 2 Reduced ferredoxin + 2 H+ <=> Isopentenyl diphosphate + 2 Oxidized ferredoxin + H2O (R05884, EC 1.17.7.4). Catalysed by 4-hydroxy-3-methylbut-2-en-1-yl diphosphate reductase: ispH (RI844_08105).
Step 8: Isopentenyl diphosphate <=> Dimethylallyl diphosphate. Reaction R01123.

[Pimeloyl-ACP biosynthesis, BioC-BioH pathway, malonyl-ACP => pimeloyl-ACP (module M00572, partly present)]
Step 1: Malonyl-[acyl-carrier protein] <=> Malonyl-[acp] methyl ester. S-Adenosyl-L-methionine + Malonyl-[acyl-carrier protein] <=> S-Adenosyl-L-homocysteine + Malonyl-[acp] methyl ester (R09543, EC 2.1.1.197). Catalysed by malonyl-CoA O-methyltransferase: bioC (RI844_04045).
Step 2: Malonyl-[acp] methyl ester <=> 3-Ketoglutaryl-[acp] methyl ester. Malonyl-[acp] methyl ester + Malonyl-[acyl-carrier protein] <=> 3-Ketoglutaryl-[acp] methyl ester + CO2 + Acyl-carrier protein (R10115, EC 2.3.1.179, 2.3.1.41). Catalysed by 3-oxoacyl-[acyl-carrier-protein] synthase I: fabB; 3-oxoacyl-[acyl-carrier-protein] synthase II: fabF.
Step 3: 3-Ketoglutaryl-[acp] methyl ester <=> 3-Hydroxyglutaryl-[acp] methyl ester. 3-Ketoglutaryl-[acp] methyl ester + NADPH + H+ <=> 3-Hydroxyglutaryl-[acp] methyl ester + NADP+ (R10116, EC 1.1.1.100). Catalysed by 3-oxoacyl-[acyl-carrier protein] reductase: RI844_01095.
Step 4: 3-Hydroxyglutaryl-[acp] methyl ester <=> Enoylglutaryl-[acp] methyl ester. 3-Hydroxyglutaryl-[acp] methyl ester <=> Enoylglutaryl-[acp] methyl ester + H2O (R10117, EC 4.2.1.59). Catalysed by 3-hydroxyacyl-[acyl-carrier-protein] dehydratase: fabZ.
Step 5: Enoylglutaryl-[acp] methyl ester <=> Glutaryl-[acp] methyl ester. Reaction R10118.
Step 6: Glutaryl-[acp] methyl ester <=> 3-Ketopimeloyl-[acp] methyl ester. Glutaryl-[acp] methyl ester + Malonyl-[acyl-carrier protein] <=> 3-Ketopimeloyl-[acp] methyl ester + CO2 + Acyl-carrier protein (R10119, EC 2.3.1.179, 2.3.1.41). Catalysed by 3-oxoacyl-[acyl-carrier-protein] synthase I: fabB; 3-oxoacyl-[acyl-carrier-protein] synthase II: fabF.
Step 7: 3-Ketopimeloyl-[acp] methyl ester <=> 3-Hydroxypimeloyl-[acp] methyl ester. 3-Ketopimeloyl-[acp] methyl ester + NADPH + H+ <=> 3-Hydroxypimeloyl-[acp] methyl ester + NADP+ (R10120, EC 1.1.1.100). Catalysed by 3-oxoacyl-[acyl-carrier protein] reductase: RI844_01095.
Step 8: 3-Hydroxypimeloyl-[acp] methyl ester <=> Enoylpimeloyl-[acp] methyl ester. 3-Hydroxypimeloyl-[acp] methyl ester <=> Enoylpimeloyl-[acp] methyl ester + H2O (R10121, EC 4.2.1.59). Catalysed by 3-hydroxyacyl-[acyl-carrier-protein] dehydratase: fabZ.
Step 9: Enoylpimeloyl-[acp] methyl ester <=> Pimeloyl-[acyl-carrier protein] methyl ester. Reaction R10122.
Step 10: Pimeloyl-[acyl-carrier protein] methyl ester <=> Pimeloyl-[acyl-carrier protein]. Pimeloyl-[acyl-carrier protein] methyl ester + H2O <=> Pimeloyl-[acyl-carrier protein] + Methanol (R09725, EC 3.1.1.85). Catalysed by pimeloyl-[acyl-carrier protein] methyl ester esterase: bioH (RI844_15590).

[Glyoxylate cycle (module M00012, partly present)]
Step 1: Acetyl-CoA + Oxaloacetate <=> Citrate. Reaction R00351 (RI844_02345, prpC), as in step 1 of module M00010.
Step 2: Citrate <=> cis-Aconitate. Reaction R01325 (acnB), as in step 2 of module M00010.
Step 3: cis-Aconitate <=> Isocitrate. Reaction R01900 (acnB), as in step 2 of module M00010.
Step 4: Isocitrate <=> Glyoxylate. Reaction R00479.
Step 5: Acetyl-CoA + Glyoxylate <=> (S)-Malate. (S)-Malate + CoA <=> Acetyl-CoA + H2O + Glyoxylate (R00472, EC 2.3.3.9). Catalysed by malate synthase: RI844_11745. Alternatively: L-Malyl-CoA <=> Acetyl-CoA + Glyoxylate (R00473, EC 4.1.3.24). Catalysed by malyl-CoA/(S)-citramalyl-CoA lyase: RI844_14200. Then: L-Malyl-CoA + H2O <=> (S)-Malate + CoA (R10612, EC 3.1.2.30). Catalysed by (3S)-malyl-CoA thioesterase: RI844_12640.
Step 6: (S)-Malate <=> Oxaloacetate. Reaction R00342 (mdh), as in step 8 of module M00982.

[Cobalamin biosynthesis, cobyrinate a,c-diamide => cobalamin (module M00122, partly present)]
Step 1: Cob(II)yrinate a,c diamide <=> Adenosyl cobyrinate a,c diamide. 2 ATP + 2 Cob(II)yrinate a,c diamide + [Reduced NADPH---hemoprotein reductase] <=> 2 Triphosphate + 2 Adenosyl cobyrinate a,c diamide + [Oxidized NADPH---hemoprotein reductase] (R12184, EC 2.5.1.17). Catalysed by cob(I)alamin adenosyltransferase: cobO (RI844_02105).
Step 2: Adenosyl cobyrinate a,c diamide <=> Adenosyl cobyrinate hexaamide. Reaction R05225.
Step 3: Adenosyl cobyrinate hexaamide <=> Adenosyl cobinamide. Reaction R07302.
Step 4: Adenosyl cobinamide <=> Adenosyl cobinamide phosphate. Adenosyl cobinamide + ATP <=> Adenosyl cobinamide phosphate + ADP (R05221, EC 2.7.1.156). Catalysed by adenosylcobinamide kinase / adenosylcobinamide-phosphate guanylyltransferase: cobU (RI844_02120). Alternatively: Adenosyl cobinamide + GTP <=> Adenosyl cobinamide phosphate + GDP (R06558, EC 2.7.1.156). Catalysed by adenosylcobinamide kinase / adenosylcobinamide-phosphate guanylyltransferase: cobU.
Step 5: Adenosyl cobinamide phosphate <=> Adenosine-GDP-cobinamide. Adenosyl cobinamide phosphate + GTP <=> Adenosine-GDP-cobinamide + Diphosphate (R05222, EC 2.7.7.62). Catalysed by adenosylcobinamide kinase / adenosylcobinamide-phosphate guanylyltransferase: cobU.
Step 6: New starting compound: Dimethylbenzimidazole <=> N1-(5-Phospho-alpha-D-ribosyl)-5,6-dimethylbenzimidazole. Nicotinate D-ribonucleotide + Dimethylbenzimidazole <=> Nicotinate + N1-(5-Phospho-alpha-D-ribosyl)-5,6-dimethylbenzimidazole + H+ (R04148, EC 2.4.2.21). Catalysed by nicotinate-nucleotide--dimethylbenzimidazole phosphoribosyltransferase: cobT (RI844_02130).
Step 7: N1-(5-Phospho-alpha-D-ribosyl)-5,6-dimethylbenzimidazole <=> alpha-Ribazole. N1-(5-Phospho-alpha-D-ribosyl)-5,6-dimethylbenzimidazole + H2O <=> alpha-Ribazole + Orthophosphate (R04594, EC 3.1.3.73). Catalysed by alpha-ribazole phosphatase: RI844_02115.
Step 8: Adenosine-GDP-cobinamide + alpha-Ribazole <=> Cobamide coenzyme. Cobamide coenzyme + GMP <=> Adenosine-GDP-cobinamide + alpha-Ribazole (R05223, EC 2.7.8.26). Catalysed by adenosylcobinamide-GDP ribazoletransferase: RI844_02125.

[Siroheme biosynthesis, glutamyl-tRNA => siroheme (module M00846, partly present)]
Step 1: L-Glutamyl-tRNA(Glu) <=> (S)-4-Amino-5-oxopentanoate. Reaction R04109 (hemA), as in step 2 of module M00121.
Step 2: (S)-4-Amino-5-oxopentanoate <=> 5-Aminolevulinate. Reaction R02272 (hemL), as in step 3 of module M00121.
Step 3: 5-Aminolevulinate <=> Porphobilinogen. Reaction R00036 (hemB), as in step 4 of module M00121.
Step 4: Porphobilinogen <=> Hydroxymethylbilane. Reaction R00084 (hemC), as in step 5 of module M00121.
Step 5: Hydroxymethylbilane <=> Uroporphyrinogen III. Reaction R03165.
Step 6: Uroporphyrinogen III <=> Precorrin 2. 2 S-Adenosyl-L-methionine + Uroporphyrinogen III <=> 2 S-Adenosyl-L-homocysteine + Precorrin 2 (R03194, EC 2.1.1.107). Catalysed by uroporphyrin-III C-methyltransferase / precorrin-2 dehydrogenase / sirohydrochlorin ferrochelatase: cobA (RI844_11205); uroporphyrin-III C-methyltransferase: cobA (RI844_12100), cobA (RI844_18750).
Step 7: Precorrin 2 <=> Sirohydrochlorin. Precorrin 2 + NAD+ <=> Sirohydrochlorin + NADH + H+ (R03947, EC 1.3.1.76). Catalysed by uroporphyrin-III C-methyltransferase / precorrin-2 dehydrogenase / sirohydrochlorin ferrochelatase: cobA.
Step 8: Sirohydrochlorin <=> Siroheme. Siroheme + 2 H+ <=> Fe2+ + Sirohydrochlorin (R02864, EC 4.99.1.4). Catalysed by uroporphyrin-III C-methyltransferase / precorrin-2 dehydrogenase / sirohydrochlorin ferrochelatase: cobA.

[PreQ1 biosynthesis, GTP => 7-Aminomethyl-7-deazaguanine (module M00988, partly present)]
Step 1: GTP <=> Formamidopyrimidine nucleoside triphosphate. Reaction R00428 (folE, folE2), as in step 1 of module M00126.
Step 2: Formamidopyrimidine nucleoside triphosphate <=> 2,5-Diaminopyrimidine nucleoside triphosphate. Reaction R05046 (folE, folE2), as in step 2 of module M00126.
Step 3: 2,5-Diaminopyrimidine nucleoside triphosphate <=> 2,5-Diamino-6-(5'-triphosphoryl-3',4'-trihydroxy-2'-oxopentyl)-amino-4-oxopyrimidine. Reaction R05048 (folE, folE2), as in step 3 of module M00126.
Step 4: 2,5-Diamino-6-(5'-triphosphoryl-3',4'-trihydroxy-2'-oxopentyl)-amino-4-oxopyrimidine <=> 7,8-Dihydroneopterin 3'-triphosphate. Reaction R04639 (folE, folE2), as in step 4 of module M00126.
Step 5: 7,8-Dihydroneopterin 3'-triphosphate <=> 6-Carboxy-5,6,7,8-tetrahydropterin. Reaction R09959.
Step 6: 6-Carboxy-5,6,7,8-tetrahydropterin <=> 7-Carboxy-7-carbaguanine. 6-Carboxy-5,6,7,8-tetrahydropterin <=> 7-Carboxy-7-carbaguanine + Ammonia (R10002, EC 4.3.99.3). Catalysed by 7-carboxy-7-deazaguanine synthase: queE (RI844_03435).
Step 7: 7-Carboxy-7-carbaguanine <=> 7-Cyano-7-carbaguanine. 2 ATP + Ammonia + 7-Carboxy-7-carbaguanine <=> 2 AMP + 2 Diphosphate + 7-Cyano-7-carbaguanine (R09978, EC 6.3.4.20). Catalysed by 7-cyano-7-deazaguanine synthase: queC (RI844_03430).
Step 8: 7-Cyano-7-carbaguanine <=> 7-Aminomethyl-7-carbaguanine. 7-Aminomethyl-7-carbaguanine + 2 NADP+ <=> 7-Cyano-7-carbaguanine + 2 NADPH + 2 H+ (R07605, EC 1.7.1.13). Catalysed by 7-cyano-7-deazaguanine reductase: queF (RI844_05855).

[Formaldehyde assimilation, serine pathway (module M00346, partly present)]
Step 1: Glycine <=> L-Serine. Reaction R00945 (glyA), as in step 4 of module M00975.
Step 2: L-Serine <=> Hydroxypyruvate. Reaction R00588.
